Glycine and Serine Metabolism in an organism or community that the file does not name
Subsystem of SRR9205791.asm1 (Gibbons-Lab/2021_microbiome_course_data), a genome-scale metabolic model of an organism or community that the file does not name. It holds 12 reactions and 16 genes.
The model file names no subsystems; reactions are grouped by the subsystem or pathway that their identifiers have in BiGG, VMH, KEGG or MetaCyc, so a group may be only a fragment of its pathway.

1. (S)-alpha-hydroxyglutarate dehydrogenase, EC 1.1.1.272, 1.1.1.399
   (S)-2-Hydroxyglutarate + NAD+ <-> 2-Oxoglutarate + H+ + NADH  (cytosol)
   Genes: k141_95_54

2. D-serine dehydrogenase
   NADP+ + D-Serine <-> 2-Aminomalonate semialdehyde + H+ + NADPH  (cytosol)
   Genes: k141_70_28

3. L-serine dehydrogenase, EC 1.1.1.276
   NADP+ + L-Serine <-> 2-Aminomalonate semialdehyde + H+ + NADPH  (cytosol)
   Genes: k141_70_28

4. Glycerate kinase, EC 2.7.1.165, 2.7.1.31
   ATP + (R)-Glycerate -> D-Glycerate 2-phosphate + ADP + H+  (cytosol)
   Genes: k141_16_95

5. Phosphoglycerate dehydrogenase, EC 1.1.1.95
   3-Phospho-D-glycerate + NAD+ -> 3-Phosphohydroxypyruvate + H+ + NADH  (cytosol)
   Genes: k141_10_115 or k141_10_56 or k141_26_145 or k141_95_54 or (k141_10_115 and k141_95_54)

6. Phosphoserine transaminase, EC 2.6.1.52
   3-Phosphohydroxypyruvate + L-Glutamate -> 2-Oxoglutarate + O-Phospho-L-serine  (cytosol)
   Genes: k141_10_57

7. Phosphoserine phosphatase (L-serine), EC 3.1.3.3
   H2O + O-Phospho-L-serine -> Phosphate + L-Serine  (cytosol)
   Genes: k141_117_75

8. Glycine hydroxymethyltransferase, reversible, EC 2.1.2.1
   L-Serine + 5,6,7,8-Tetrahydrofolate <-> Glycine + H2O + 5,10-Methylenetetrahydrofolate  (cytosol)
   Genes: k141_54_70

9. Glycine C-acetyltransferase, EC 2.3.1.29, 2.3.1.37
   Acetyl-CoA + Glycine <-> L-2-Amino-3-oxobutanoate + CoA  (cytosol)
   Genes: k141_16_28

10. L-serine deaminase, EC 4.3.1.15, 4.3.1.17, 4.3.1.19
   L-Serine -> Ammonium + Pyruvate  (cytosol)
   Genes: k141_16_151 or k141_20_20

11. D-serine deaminase, EC 4.3.1.18
   D-Serine -> Ammonium + Pyruvate  (cytosol)
   Genes: k141_20_20

12. L-threonine dehydrogenase, EC 1.1.1.103
   NAD+ + L-Threonine -> L-2-Amino-3-oxobutanoate + H+ + NADH  (cytosol)
   Genes: k141_112_34 or k141_115_28 or k141_16_27 or k141_59_82

Genes: k141_95_54, k141_70_28, k141_54_70, k141_16_28, k141_16_95, k141_10_115, k141_10_56, k141_26_145, k141_10_57, k141_117_75, k141_20_20, k141_16_151, k141_112_34, k141_115_28, k141_16_27, k141_59_82